Cysteine and methionine metabolism in Methylomonas methanica MC09
Subsystem of KBase model GCF_000214665.1, a genome-scale metabolic model of Methylomonas methanica MC09. It holds 22 reactions and 21 genes.
The model file names no subsystems; reactions are grouped by the subsystem or pathway that their identifiers have in BiGG, VMH, KEGG or MetaCyc, so a group may be only a fragment of its pathway.

1. acetyl-CoA:L-serine O-acetyltransferase, EC 2.3.1.30
   Acetyl-CoA + L-Serine => CoA + O-Acetyl-L-serine  (cytosol)
   Genes: METME_RS15610 and METME_RS19670

2. O3-acetyl-L-serine:hydrogen-sulfide 2-amino-2-carboxyethyltransferase, EC 2.5.1.47, 2.5.1.65
   H2S + O-Acetyl-L-serine => Acetate + L-Cysteine  (cytosol)
   Genes: METME_RS14025 or METME_RS12000

3. Acetyl-CoA:L-homoserine O-acetyltransferase, EC 2.3.1.31
   Acetyl-CoA + L-Homoserine => CoA + O-Acetyl-L-homoserine  (cytosol)
   Genes: METME_RS11540

4. O-acetyl-L-homoserine acetate-lyase (L-homocysteine forming)
   H2S2O3 + O-Acetyl-L-homoserine + trdrd => Acetate + H+ + Sulfite + Homocysteine + trdox  (cytosol)
   Genes: METME_RS03045

5. 5-Methyltetrahydropteroyltri-L-glutamate:L-homocysteine S-methyltransferase, EC 2.1.1.14
   Homocysteine + 5-Methyltetrahydropteroyltri-L-glutamate <=> L-Methionine + Tetrahydropteroyltri-L-glutamate  (cytosol)
   Genes: METME_RS15650

6. ATP:L-methionine S-adenosyltransferase, EC 2.5.1.6
   H2O + ATP + L-Methionine => Phosphate + PPi + S-Adenosyl-L-methionine + H+  (cytosol)
   Genes: METME_RS03790

7. S-adenosyl-L-methionine carboxy-lyase [(5-deoxy-5-adenosyl)(3-aminopropyl)methylsulfonium-forming], EC 4.1.1.50
   S-Adenosyl-L-methionine + H+ => CO2 + S-Adenosylmethioninamine  (cytosol)
   Genes: METME_RS22275

8. S-adenosylmethioninamine:spermidine 3-aminopropyltransferase, EC 2.5.1.16, 2.5.1.22
   Spermidine + S-Adenosylmethioninamine => H+ + 5-Methylthioadenosine + Spermine  (cytosol)
   Genes: METME_RS11080 and METME_RS13890

9. S-methyl-5'-thioadenosine:phosphate S-methyl-5-thio-alpha-D-ribosyl-transferase, EC 2.4.2.28
   Phosphate + 5-Methylthioadenosine <=> Adenine + methylthioribose-1-phosphate  (cytosol)
   Genes: METME_RS11520

10. 5-Methylthio-5-deoxy-D-ribose-1-phosphate ketol-isomerase, EC 5.3.1.23
   methylthioribose-1-phosphate <=> methylthioribulose-1-phosphate  (cytosol)
   Genes: METME_RS08670

11. S-Methyl-5-thio-D-ribulose-1-phosphate hydro-lyase, EC 4.2.1.109
   methylthioribulose-1-phosphate => H2O + 2,3-diketo5-methylthio-1-phosphopentane  (cytosol)
   Genes: METME_RS23065

12. 2,3-diketo-5-methylthiopentyl-1-phosphate keto---enol-isomerase, EC 3.1.3.77, 5.3.2.5
   2,3-diketo5-methylthio-1-phosphopentane <=> 2-Hydroxy-3-keto-5-methylthiopentenyl-1-phosphate  (cytosol)
   Genes: METME_RS23055

13. 2-hydroxy-5-(methylthio)-3-oxopent-1-enyl phosphate phosphohydrolase, EC 3.1.3.77, 3.1.3.87
   H2O + 2-Hydroxy-3-keto-5-methylthiopentenyl-1-phosphate => Phosphate + 1,2-dihydroxy-3-keto-5-methylthiopentene  (cytosol)
   Genes: METME_RS23055

14. 1,2-dihydroxy-5-(methylthio)pent-1-en-3-one:oxygen oxidoreductase (formate-forming), EC 1.13.11.54
   O2 + 1,2-dihydroxy-3-keto-5-methylthiopentene => Formate + 2 H+ + 4-methylthio 2-oxobutyrate  (cytosol)
   Genes: METME_RS23060

15. 2-keto-4-methylthiobutyrate transamination, EC 2.6.1.5, 2.6.1.57
   L-Glutamate + 4-methylthio 2-oxobutyrate => 2-Oxoglutarate + L-Methionine  (cytosol)

16. L-methionine:oxidized-thioredoxin S-oxidoreductase, EC 1.8.4.13, 1.8.4.14
   H2O + L-Methionine + trdox <=> L-Methionine S-oxide + trdrd  (cytosol)
   Genes: METME_RS07635

17. 5-Methyltetrahydrofolate:L-homocysteine S-methyltransferase, EC 2.1.1.13
   Homocysteine + 5-Methyltetrahydrofolate <=> L-Methionine + Tetrahydrofolate  (cytosol)
   Genes: METME_RS22690

18. S-Adenosylmethioninamine:putrescine 3-aminopropyltransferase, EC 2.5.1.16
   Putrescine + S-Adenosylmethioninamine => H+ + 5-Methylthioadenosine + Spermidine  (cytosol)
   Genes: METME_RS00935

19. S-Adenosyl-L-homocysteine hydrolase, EC 3.3.1.1
   H2O + S-Adenosyl-homocysteine <=> Homocysteine + Adenosine  (cytosol)
   Genes: METME_RS03795

20. O-acetyl-L-homoserine:hydrogen sulfide S-(3-amino-3-carboxypropyl)transferase, EC 2.5.1.49, 4.2.99.10
   H2S + O-Acetyl-L-homoserine => Acetate + Homocysteine  (cytosol)
   Genes: METME_RS03045

21. Succinyl-CoA:L-homoserine O-succinyltransferase, EC 2.3.1.46
   Succinyl-CoA + L-Homoserine => CoA + O-Succinyl-L-homoserine  (cytosol)
   Genes: METME_RS04475

22. O4-succinyl-L-homoserine:hydrogen sulfide S-(3-amino-3-carboxypropyl)transferase, EC 2.5.1.-, 2.5.1.48
   H2S + O-Succinyl-L-homoserine => Succinate + Homocysteine  (cytosol)
   Genes: METME_RS03045